One subsystem of Model Exported from COBRA Toolbox (emilpaulitz/PCM), a genome-scale metabolic model of an organism or community that the file does not name: 16 reactions and 9 genes.

1. disproportionating enzyme, EC 2.4.1.25
   2 Starch, X+3 glucose units + 0.0258515 prot_G01209 => Glucose + Starch, X+5 glucose units  (chloroplast)
   Genes: ATAre_1_5G62550

2. amylase, EC 3.2.1.1, 3.2.1.2
   H2O, water + Starch, X+5 glucose units + 0.0184716 prot_G00289 + 0.0115862 prot_G00834 => Maltose + Starch, X+3 glucose units  (chloroplast)
   Genes: ATAre_1_1G61370 and ATAre_1_3G32960

3. disproportionating enzyme, EC 2.4.1.25
   Maltose + Starch, X+1 glucose units + 11.5338 prot_G01209 => Glucose + Starch, X+2 glucose units  (chloroplast)
   Genes: ATAre_1_5G62550

4. disproportionating enzyme, EC 2.4.1.25
   Maltose + Starch, X+2 glucose units + 11.5338 prot_G01209 => Glucose + Starch, X+3 glucose units  (chloroplast)
   Genes: ATAre_1_5G62550

5. amylase, EC 3.2.1.1, 3.2.1.2
   H2O, water + Starch, X+3 glucose units + 0.0184716 prot_G00289 + 0.0115862 prot_G00834 => Maltose + Starch, X+1 glucose units  (chloroplast)
   Genes: ATAre_1_1G61370 and ATAre_1_3G32960

6. amylase, EC 3.2.1.1, 3.2.1.2
   H2O, water + Starch, X+3 glucose units + 0.0184716 prot_G00289 + 0.0112177 prot_G01166 => Maltose + Starch, X+1 glucose units  (chloroplast)
   Genes: ATAre_1_1G61370 and ATAre_1_4G10630

7. amylase, EC 3.2.1.1, 3.2.1.2
   H2O, water + Starch, X+3 glucose units + 0.0184716 prot_G00289 + 0.0144462 prot_Q8L762 => Maltose + Starch, X+1 glucose units  (chloroplast)
   Genes: ATAre_1_1G61370 and At2g32290

8. amylase, EC 3.2.1.1, 3.2.1.2
   H2O, water + Starch, X+3 glucose units + 0.0184716 prot_G00289 + 0.0121664 prot_P25853 => Maltose + Starch, X+1 glucose units  (chloroplast)
   Genes: ATAre_1_1G61370 and At4g15210

9. amylase, EC 3.2.1.1, 3.2.1.2
   H2O, water + Starch, X+3 glucose units + 0.0184716 prot_G00289 + 0.0133145 prot_O23553 => Maltose + Starch, X+1 glucose units  (chloroplast)
   Genes: ATAre_1_1G61370 and At4g17090

10. amylase, EC 3.2.1.1, 3.2.1.2
   H2O, water + Starch, X+3 glucose units + 0.0184716 prot_G00289 + 0.0126478 prot_Q8VYW2 => Maltose + Starch, X+1 glucose units  (chloroplast)
   Genes: ATAre_1_1G61370 and At5g18670

11. (starch) phosphorylase, EC 3.2.1.1, 2.4.1.1
   Orthophosphate + Starch, X+2 glucose units + 0.277182 prot_G00289 + 0.309883 prot_Q9SD76 => Glucose 1-phosphate + Starch, X+1 glucose units  (chloroplast)
   Genes: ATAre_1_1G61370 and At3g46970

12. amylase, EC 3.2.1.1, 3.2.1.2
   H2O, water + Starch, X+5 glucose units + 0.0184716 prot_G00289 + 0.0112177 prot_G01166 => Maltose + Starch, X+3 glucose units  (chloroplast)
   Genes: ATAre_1_1G61370 and ATAre_1_4G10630

13. amylase, EC 3.2.1.1, 3.2.1.2
   H2O, water + Starch, X+5 glucose units + 0.0184716 prot_G00289 + 0.0144462 prot_Q8L762 => Maltose + Starch, X+3 glucose units  (chloroplast)
   Genes: ATAre_1_1G61370 and At2g32290

14. amylase, EC 3.2.1.1, 3.2.1.2
   H2O, water + Starch, X+5 glucose units + 0.0184716 prot_G00289 + 0.0121664 prot_P25853 => Maltose + Starch, X+3 glucose units  (chloroplast)
   Genes: ATAre_1_1G61370 and At4g15210

15. amylase, EC 3.2.1.1, 3.2.1.2
   H2O, water + Starch, X+5 glucose units + 0.0184716 prot_G00289 + 0.0133145 prot_O23553 => Maltose + Starch, X+3 glucose units  (chloroplast)
   Genes: ATAre_1_1G61370 and At4g17090

16. amylase, EC 3.2.1.1, 3.2.1.2
   H2O, water + Starch, X+5 glucose units + 0.0184716 prot_G00289 + 0.0126478 prot_Q8VYW2 => Maltose + Starch, X+3 glucose units  (chloroplast)
   Genes: ATAre_1_1G61370 and At5g18670

Genes: ATAre_1_5G62550, ATAre_1_1G61370, At3g46970, ATAre_1_3G32960, ATAre_1_4G10630, At2g32290, At4g15210, At4g17090, At5g18670

Subsystem: starch degradation